Biosynthesis of ansamycins in Lactobacillus johnsonii (strain CNCM I-12250 / La1 / NCC 533)
Subsystem of Path2Models BMID000000140939, a genome-scale metabolic model of Lactobacillus johnsonii (strain CNCM I-12250 / La1 / NCC 533). It holds 1 reaction and 2 genes.
The model assigns no subsystems; reactions are grouped by the KEGG pathway of their KEGG reaction, so a group may be only a fragment of its pathway. Arrows are two-way because the pipeline did not curate directions.

reaction | equation | compartment | EC | gene rule | PMID
sedoheptulose-7-phosphate:D-glyceraldehyde-3-phosphate glycolaldehydetransferase | sedoheptulose 7-phosphate(2-) + 1-deoxy-1-imino-D-erythrose 4-phosphate <-> 3-amino-3-deoxy-D-fructose 6-phosphate + D-ribose 5-phosphate | intracellular | 2.2.1.-, 2.2.1.1 | LJ1266 or LJ1267 | -